# Cardiolipin Biosynthesis CL(8:0/a-21:0/i-24:0/i-24:0) (SMP0423084)

Organism: Mus musculus
Category: Metabolite Pathway / Metabolic

## Description
Cardiolipin (CL) is an important component of the inner mitochondrial membrane where it constitutes about 20% of the total lipid composition. It is essential for the optimal function of numerous enzymes that are involved in mitochondrial energy metabolism (Wikipedia). Cardiolipin biosynthesis occurs mainly in the mitochondria, but there also exists an alternative synthesis route for CDP-diacylglycerol that takes place in the endoplasmic reticulum. This second route may supplement this pathway. All membrane-localized enzymes are coloured dark green in the image. First, dihydroxyacetone phosphate (or glycerone phosphate) from glycolysis is used by the cytosolic enzyme glycerol-3-phosphate dehydrogenase [NAD(+)] to synthesize sn-glycerol 3-phosphate. Second, the mitochondrial outer membrane enzyme glycerol-3-phosphate acyltransferase esterifies an acyl-group to the sn-1 position of sn-glycerol 3-phosphate to form 1-acyl-sn-glycerol 3-phosphate (lysophosphatidic acid or LPA). Third, the enzyme 1-acyl-sn-glycerol-3-phosphate acyltransferase converts LPA into phosphatidic acid (PA or 1,2-diacyl-sn-glycerol 3-phosphate) by esterifying an acyl-group to the sn-2 position of the glycerol backbone. PA is then transferred to the inner mitochondrial membrane to continue cardiolipin synthesis. Fourth, magnesium-dependent phosphatidate cytidylyltransferase catalyzes the conversion of PA into CDP-diacylglycerol. Fifth, CDP-diacylglycerol--glycerol-3-phosphate 3-phosphatidyltransferase synthesizes phosphatidylglycerophosphate (PGP). Sixth, phosphatidylglycerophosphatase and protein-tyrosine phosphatase dephosphorylates PGP to form phosphatidylglycerol (PG). Last, cardiolipin synthase catalyzes the synthesis of cardiolipin by transferring a phosphatidyl group from a second CDP-diacylglycerol to PG. It requires a divalent metal cation cofactor.

## References
PMID 3027100, PMID 3755721, PMID 3015943, PMID 1721057, PMID 16682971, PMID 16141072